Cardiolipin Biosynthesis CL(i-12:0/i-18:0/i-20:0/a-17:0) (SMP0053255, PW054163)

Organism: Homo sapiens
Category: Disease

Description
Cardiolipin (CL) is an important component of the inner mitochondrial membrane where it constitutes about 20% of the total lipid composition. It is essential for the optimal function of numerous enzymes that are involved in mitochondrial energy metabolism. (Wikipedia) Cardiolipin biosynthesis occurs mainly in the mitochondria, but there also exists an alternative synthesis route for CDP-diacylglycerol that takes place in the endoplasmic reticulum. This second route may supplement this pathway. All membrane-localized enzymes are coloured dark green in the image. First, dihydroxyacetone phosphate (or glycerone phosphate) from glycolysis is used by the cytosolic enzyme glycerol-3-phosphate dehydrogenase [NAD(+)] to synthesize sn-glycerol 3-phosphate. Second, the mitochondrial outer membrane enzyme glycerol-3-phosphate acyltransferase esterifies an acyl-group to the sn-1 position of sn-glycerol 3-phosphate to form 1-acyl-sn-glycerol 3-phosphate (lysophosphatidic acid or LPA). Third, the enzyme 1-acyl-sn-glycerol-3-phosphate acyltransferase converts LPA into phosphatidic acid (PA or 1,2-diacyl-sn-glycerol 3-phosphate) by esterifying an acyl-group to the sn-2 position of the glycerol backbone. PA is then transferred to the inner mitochondrial membrane to continue cardiolipin synthesis. Fourth, magnesium-dependent phosphatidate cytidylyltransferase catalyzes the conversion of PA into CDP-diacylglycerol. Fifth, CDP-diacylglycerol--glycerol-3-phosphate 3-phosphatidyltransferase synthesizes phosphatidylglycerophosphate (PGP). Sixth, phosphatidylglycerophosphatase and protein-tyrosine phosphatase dephosphorylates PGP to form phosphatidylglycerol (PG). Last, cardiolipin synthase catalyzes the synthesis of cardiolipin by transferring a phosphatidyl group from a second CDP-diacylglycerol to PG. It requires a divalent metal cation cofactor. Newly synthesized cardiolipins undergo remodeling, a process carried out by the enzyme tafazzin. A mutated tafazzin gene disrupts this post-synthetic remodeling and causes Barth syndrome (BTHS), an X-linked human disease (PMID: 16973164). BTHS patients seem to lack acyl specificity and consequently, many potential cardiolipin species can exist (PMID: 16226238).

Proteins
Phosphatidate cytidylyltransferase 2 (CDS2, O95674); Cardiolipin synthase (CRLS1, Q9UJA2); CDP-diacylglycerol--glycerol-3-phosphate 3-phosphatidyltransferase, mitochondrial (PGS1, Q32NB8); Glycerol-3-phosphate acyltransferase 1, mitochondrial (GPAM, Q9HCL2); Glycerol-3-phosphate dehydrogenase [NAD(+)], cytoplasmic (GPD1, P21695); Phosphatidylglycerophosphatase and protein-tyrosine phosphatase 1 (PTPMT1, Q8WUK0); 1-acyl-sn-glycerol-3-phosphate acyltransferase epsilon (AGPAT5, Q9NUQ2)

Metabolites
CDP-DG(i-12:0/i-18:0); CDP-DG(i-20:0/a-17:0); CL(i-12:0/i-18:0/i-20:0/a-17:0); Coenzyme A; Cytidine monophosphate; Cytidine triphosphate; Dihydroxyacetone phosphate; Glycerol 3-phosphate; Hydrogen Ion; Isododecanoyl-CoA; Isooctadecanoyl-CoA; LPA(i-12:0/0:0); NAD; NADH; PA(i-12:0/i-18:0); PG(i-12:0/i-18:0); PGP(i-12:0/i-18:0); Phosphate; Pyrophosphate; Water

Reactions
1. NADH + Dihydroxyacetone phosphate + Hydrogen Ion => NAD + Glycerol 3-phosphate; catalysed by Glycerol-3-phosphate dehydrogenase [NAD(+)], cytoplasmic (GPD1)
2. Isododecanoyl-CoA + Glycerol 3-phosphate => Coenzyme A + LPA(i-12:0/0:0); catalysed by Glycerol-3-phosphate acyltransferase 1, mitochondrial (GPAM)
3. LPA(i-12:0/0:0) + Isooctadecanoyl-CoA => Coenzyme A + PA(i-12:0/i-18:0); catalysed by 1-acyl-sn-glycerol-3-phosphate acyltransferase epsilon (AGPAT5)
4. Cytidine triphosphate + PA(i-12:0/i-18:0) => CDP-DG(i-12:0/i-18:0) + Pyrophosphate; catalysed by Phosphatidate cytidylyltransferase 2 (CDS2); EC 2.7.7.41
5. CDP-DG(i-12:0/i-18:0) + Glycerol 3-phosphate => Cytidine monophosphate + PGP(i-12:0/i-18:0); catalysed by CDP-diacylglycerol--glycerol-3-phosphate 3-phosphatidyltransferase, mitochondrial (PGS1); EC 2.7.8.5
6. Water + PGP(i-12:0/i-18:0) => PG(i-12:0/i-18:0) + Phosphate; catalysed by Phosphatidylglycerophosphatase and protein-tyrosine phosphatase 1 (PTPMT1)
7. CDP-DG(i-20:0/a-17:0) + PG(i-12:0/i-18:0) => Cytidine monophosphate + CL(i-12:0/i-18:0/i-20:0/a-17:0); catalysed by Cardiolipin synthase (CRLS1)

Linked pathways
Glycolysis via Dihydroxyacetone phosphate

References
PMID 16678169, PMID 21173190, PMID 22409430, PMID 18238778, PMID 16460752, PMID 24549054, PMID 7772607, PMID 14702039, PMID 17974005